Cardiolipin Biosynthesis CL(22:5(7Z,10Z,13Z,16Z,19Z)/20:4(5Z,8Z,11Z,14Z)/22:5(7Z,10Z,13Z,16Z,19Z)/22:5(4Z,7Z,10Z,13Z,16Z)) (SMP0095583, PW096604)

Organism: Rattus norvegicus
Category: Metabolic

Summary:
Cardiolipin (CL) is an important component of the inner mitochondrial membrane where it constitutes about 20% of the total lipid composition. It is essential for the optimal function of numerous enzymes that are involved in mitochondrial energy metabolism (Wikipedia). Cardiolipin biosynthesis occurs mainly in the mitochondria, but there also exists an alternative synthesis route for CDP-diacylglycerol that takes place in the endoplasmic reticulum. This second route may supplement this pathway. All membrane-localized enzymes are coloured dark green in the image. First, dihydroxyacetone phosphate (or glycerone phosphate) from glycolysis is used by the cytosolic enzyme glycerol-3-phosphate dehydrogenase [NAD(+)] to synthesize sn-glycerol 3-phosphate. Second, the mitochondrial outer membrane enzyme glycerol-3-phosphate acyltransferase esterifies an acyl-group to the sn-1 position of sn-glycerol 3-phosphate to form 1-acyl-sn-glycerol 3-phosphate (lysophosphatidic acid or LPA). Third, the enzyme 1-acyl-sn-glycerol-3-phosphate acyltransferase converts LPA into phosphatidic acid (PA or 1,2-diacyl-sn-glycerol 3-phosphate) by esterifying an acyl-group to the sn-2 position of the glycerol backbone. PA is then transferred to the inner mitochondrial membrane to continue cardiolipin synthesis. Fourth, magnesium-dependent phosphatidate cytidylyltransferase catalyzes the conversion of PA into CDP-diacylglycerol. Fifth, CDP-diacylglycerol--glycerol-3-phosphate 3-phosphatidyltransferase synthesizes phosphatidylglycerophosphate (PGP). Sixth, phosphatidylglycerophosphatase and protein-tyrosine phosphatase dephosphorylates PGP to form phosphatidylglycerol (PG). Last, cardiolipin synthase catalyzes the synthesis of cardiolipin by transferring a phosphatidyl group from a second CDP-diacylglycerol to PG. It requires a divalent metal cation cofactor.

Proteins:
Phosphatidate cytidylyltransferase (Cds2, G3V8W2); Phosphatidylglycerophosphatase and protein-tyrosine phosphatase 1 (Ptpmt1, G3V7B6); CDP-diacylglycerol--glycerol-3-phosphate 3-phosphatidyltransferase (Pgs1, D4A5W8); Cardiolipin synthase (CMP-forming) (Crls1, Q5U2V5); Glycerol-3-phosphate dehydrogenase [NAD(+)] (Gpd1l, D3ZAP9); Glycerol-3-phosphate acyltransferase 2, mitochondrial (Gpat2, D3ZI76); 1-acylglycerol-3-phosphate O-acyltransferase 1

Metabolites:
Arachidonyl-CoA; CDP-DG(22:5(7Z,10Z,13Z,16Z,19Z)/20:4(5Z,8Z,11Z,14Z)); CDP-DG(22:5(7Z,10Z,13Z,16Z,19Z)/22:5(4Z,7Z,10Z,13Z,16Z)); CL(22:5(7Z,10Z,13Z,16Z,19Z)/20:4(5Z,8Z,11Z,14Z)/22:5(7Z,10Z,13Z,16Z,19Z)/22:5(4Z,7Z,10Z,13Z,16Z)); Clupanodonoyl-CoA; Coenzyme A; Cytidine monophosphate; Cytidine triphosphate; Dihydroxyacetone phosphate; Glycerol 3-phosphate; Hydrogen Ion; LPA(22:5(7Z,10Z,13Z,16Z,19Z)/0:0); NAD; NADH; PA(22:5(7Z,10Z,13Z,16Z,19Z)/20:4(5Z,8Z,11Z,14Z)); PG(22:5(7Z,10Z,13Z,16Z,19Z)/20:4(5Z,8Z,11Z,14Z)); PGP(22:5(7Z,10Z,13Z,16Z,19Z)/20:4(5Z,8Z,11Z,14Z)); Phosphate; Pyrophosphate; Water

Reactions and transport:
1. NADH + Dihydroxyacetone phosphate + Hydrogen Ion => NAD + Glycerol 3-phosphate; catalyst: Glycerol-3-phosphate dehydrogenase [NAD(+)], cytoplasmic (Gpd1l)
2. Clupanodonoyl-CoA + Glycerol 3-phosphate => Coenzyme A + LPA(22:5(7Z,10Z,13Z,16Z,19Z)/0:0); catalyst: Glycerol-3-phosphate acyltransferase 2, mitochondrial (Gpat2)
3. Arachidonyl-CoA + LPA(22:5(7Z,10Z,13Z,16Z,19Z)/0:0) => Coenzyme A + PA(22:5(7Z,10Z,13Z,16Z,19Z)/20:4(5Z,8Z,11Z,14Z)); catalyst: 1-acylglycerol-3-phosphate O-acyltransferase 1
4. Transport: PA(22:5(7Z,10Z,13Z,16Z,19Z)/20:4(5Z,8Z,11Z,14Z)) [Mitochondrial Outer Membrane] => PA(22:5(7Z,10Z,13Z,16Z,19Z)/20:4(5Z,8Z,11Z,14Z)) [Mitochondrial Inner Membrane]
5. Cytidine triphosphate + PA(22:5(7Z,10Z,13Z,16Z,19Z)/20:4(5Z,8Z,11Z,14Z)) => CDP-DG(22:5(7Z,10Z,13Z,16Z,19Z)/20:4(5Z,8Z,11Z,14Z)) + Pyrophosphate; catalyst: Phosphatidate cytidylyltransferase (Cds2); EC 2.7.7.41
6. CDP-DG(22:5(7Z,10Z,13Z,16Z,19Z)/20:4(5Z,8Z,11Z,14Z)) + Glycerol 3-phosphate => Cytidine monophosphate + PGP(22:5(7Z,10Z,13Z,16Z,19Z)/20:4(5Z,8Z,11Z,14Z)); catalyst: CDP-diacylglycerol--glycerol-3-phosphate 3-phosphatidyltransferase (Pgs1); EC 2.7.8.5
7. Water + PGP(22:5(7Z,10Z,13Z,16Z,19Z)/20:4(5Z,8Z,11Z,14Z)) => PG(22:5(7Z,10Z,13Z,16Z,19Z)/20:4(5Z,8Z,11Z,14Z)) + Phosphate; catalyst: Phosphatidylglycerophosphatase and protein-tyrosine phosphatase 1 (Ptpmt1)
8. PG(22:5(7Z,10Z,13Z,16Z,19Z)/20:4(5Z,8Z,11Z,14Z)) + CDP-DG(22:5(7Z,10Z,13Z,16Z,19Z)/22:5(4Z,7Z,10Z,13Z,16Z)) => Cytidine monophosphate + CL(22:5(7Z,10Z,13Z,16Z,19Z)/20:4(5Z,8Z,11Z,14Z)/22:5(7Z,10Z,13Z,16Z,19Z)/22:5(4Z,7Z,10Z,13Z,16Z)); catalyst: Cardiolipin synthase (CMP-forming) (Crls1)

Linked pathways:
Glycolysis via Dihydroxyacetone phosphate